The Consensus Genome-Scale Metabolic Model of Yeast (hongzhonglu/digital_cell_course): Purine metabolism
Organism: Saccharomyces cerevisiae S288C
74 reactions and 48 genes.

1. 3',5'-cyclic-nucleotide phosphodiesterase, EC 3.1.4.53
   3',5'-cyclic dAMP + H2O → dAMP + H+  (cytoplasm)
   Genes: PDE2

2. 5'-nucleotidase (dAMP)
   dAMP + H2O → 2'-deoxyadenosine + phosphate  (cytoplasm)
   Genes: YGK1 or YBR242W

3. deoxyadenylate kinase
   ATP + dAMP ⇌ ADP + dADP  (cytoplasm)
   Genes: FAP7

4. guanylate kinase (GMP:dATP), EC 2.7.4.8
   dATP + GMP ⇌ dADP + GDP  (cytoplasm)
   Genes: GUK1

5. nucleoside diphosphate kinase, EC 2.7.4.6
   ATP + dADP → ADP + dATP  (cytoplasm)
   Genes: YNK1

6. dATP deamination
   dATP + H+ + H2O → ammonium + dITP  (cytoplasm)

7. nucleoside diphosphate kinase, EC 2.7.4.6
   ATP + dIDP ⇌ ADP + dITP  (cytoplasm)
   Genes: YNK1

8. Endopolyphosphatase (EC 3.6.1.10) (Deoxyadenosine triphosphate phosphohydrolase) (dATP phosphohydrolase) (EC 3.6.1.-) (Exopolyphosphatase) (EC 3.6.1.11) (Phosphate metabolism protein 5)
   dATP + H2O → dADP + H+ + phosphate  (cytoplasm)
   Genes: PPN1
   Note: added after new annotation (PR #142)

9. dADP deamination
   dADP + H+ + H2O → ammonium + dIDP  (cytoplasm)

10. 3',5'-cyclic-nucleotide phosphodiesterase, EC 3.1.4.53
   3',5'-cyclic IMP + H2O → H+ + IMP  (cytoplasm)
   Genes: PDE2

11. 5'-nucleotidase (IMP), EC 3.1.3.99
   H2O + IMP → inosine + phosphate  (cytoplasm)
   Genes: ISN1
   Evidence: PMID 12735798

12. insosine kinase
   ATP + inosine → ADP + H+ + IMP  (cytoplasm)

13. adenylosuccinate synthase, EC 6.3.4.4
   GTP + IMP + L-aspartate → adenylo-succinate + GDP + 2 H+ + phosphate  (cytoplasm)
   Genes: ADE12

14. adenylosuccinate lyase, EC 4.3.2.2
   adenylo-succinate ⇌ AMP + fumarate  (cytoplasm)
   Genes: ADE13

15. IMP dehydrogenase, EC 1.1.1.205
   H2O + IMP + NAD → H+ + NADH + xanthosine-5-phosphate  (cytoplasm)
   Genes: IMD2 or IMD3 or IMD4
   Evidence: PMID 11003640

16. GMP synthase, EC 6.3.5.2
   ATP + H2O + L-glutamine + xanthosine-5-phosphate → AMP + diphosphate + GMP + 2 H+ + L-glutamate  (cytoplasm)
   Genes: GUA1

17. guanylate kinase, EC 2.7.4.8
   ATP + GMP → ADP + GDP  (cytoplasm)
   Genes: GUK1

18. 5'-nucleotidase (GMP)
   GMP + H2O → guanosine + phosphate  (cytoplasm)
   Genes: PHM8
   Evidence: PMID 23670538

19. guanosine kinase
   ATP + guanosine → ADP + GMP + H+  (cytoplasm)

20. 5'-nucleotidase (XMP)
   H2O + xanthosine-5-phosphate → phosphate + xanthosine  (cytoplasm)

21. inosine monophosphate cyclohydrolase, EC 2.1.2.3, 3.5.4.10
   phosphoribosyl-formamido-carboxamide ⇌ H2O + IMP  (cytoplasm)
   Genes: ADE16 or ADE17

22. 3',5'-cyclic-nucleotide phosphodiesterase, EC 3.1.4.53
   3',5'-cyclic CMP + H2O → CMP + H+  (cytoplasm)
   Genes: PDE2

23. adenosine monophosphate deaminase, EC 3.5.4.6
   AMP + H+ + H2O → ammonium + IMP  (cytoplasm)
   Genes: AMD1

24. adenylate cyclase, EC 4.6.1.1
   ATP → 3',5'-cyclic AMP + diphosphate  (cytoplasm)
   Genes: CYR1

25. 3',5'-cyclic-nucleotide phosphodiesterase, EC 3.1.4.17, 3.1.4.53
   3',5'-cyclic AMP + H2O → AMP + H+  (cytoplasm)
   Genes: PDE1 or PDE2

26. adenylate kinase, EC 2.7.4.3
   AMP + ATP → 2 ADP  (cytoplasm)
   Genes: FAP7 or ADK1

27. adenylate kinase, EC 2.7.4.10
   AMP + ATP → 2 ADP  (mitochondrion)
   Genes: ADK2

28. adenylate kinase (GTP), EC 2.7.4.10
   AMP + GTP ⇌ ADP + GDP  (mitochondrion)
   Genes: ADK2

29. ATP adenylyltransferase, EC 2.7.7.5, 2.7.7.53
   ADP + ATP + H+ → P(1),P(4)-bis(5'-adenosyl) tetraphosphate + phosphate  (cytoplasm)
   Genes: APA2

30. Ap4A hydrolase, EC 3.6.1.29
   H2O + P(1),P(4)-bis(5'-adenosyl) tetraphosphate ⇌ 2 ADP + 2 H+  (cytoplasm)
   Genes: HNT2

31. ATP adenylyltransferase, EC 2.7.7.5, 2.7.7.53
   ADP + GTP + H+ → P1-(5'-adenosyl),P4-(5'-guanosyl) tetraphosphate + phosphate  (cytoplasm)
   Genes: APA1

32. ATP adenylyltransferase, EC 2.7.7.5, 2.7.7.53
   GDP + GTP + H+ → P(1),P(4)-bis(5'-guanosyl) tetraphosphate + phosphate  (cytoplasm)
   Genes: APA1

33. nucleoside diphosphate kinase, EC 2.7.4.6
   ATP + GDP → ADP + GTP  (cytoplasm)
   Genes: YNK1

34. nucleoside triphosphatase, EC 3.6.1.5
   GTP + H2O → GDP + H+ + phosphate  (cytoplasm)
   Genes: FUN12 or DNM1 or YND1
   Evidence: PMID 10409709

35. phosphoribosylpyrophosphate amidotransferase, EC 2.4.2.14
   H2O + L-glutamine + PRPP → 5-phosphoribosylamine + diphosphate + L-glutamate  (cytoplasm)
   Genes: ADE4

36. phosphoribosylglycinamidine synthetase, EC 6.3.3.1, 6.3.4.13
   5-phosphoribosylamine + ATP + L-glycine → 5-phospho-ribosyl-glycineamide + ADP + H+ + phosphate  (cytoplasm)
   Genes: ADE57

37. glycinamide ribotide transformylase, EC 2.1.2.2
   10-formyl-THF + 5-phospho-ribosyl-glycineamide → 5'-phosphoribosyl-N-formylglycineamide + H+ + THF  (cytoplasm)
   Genes: ADE8

38. 5'-phosphoribosylformyl glycinamidine synthetase, EC 6.3.5.3
   5'-phosphoribosyl-N-formylglycineamide + ATP + H2O + L-glutamine → 5'-phosphoribosyl-N-formylglycineamidine + ADP + H+ + L-glutamate + phosphate  (cytoplasm)
   Genes: ADE6

39. phopshoribosylaminoimidazole synthetase, EC 6.3.3.1, 6.3.4.13
   5'-phosphoribosyl-N-formylglycineamidine + ATP → 5'-phosphoribosyl-5-aminoimidazole + ADP + H+ + phosphate  (cytoplasm)
   Genes: ADE57
   Note: MetaNetX ID curated (PR #220) | alternative MetaNetX ID MNXR108734 (PR #220) | model.S(601,678) curated (PR #222)

40. phosphoribosylaminoimidazole-carboxylase, EC 4.1.1.21
   5'-phosphoribosyl-5-aminoimidazole + CO2 → H+ + phosphoribosyl-carboxy-aminoimidazole  (cytoplasm)
   Genes: ADE2
   Note: alternative MetaNetX ID MNXR136160 (PR #220) | KEGG ID curated (PR #220) | alternative KEGG ID "R07404, R7405" (PR #220) | model.S(288,700) curated (PR #222) | model.S(324,700) curated (PR #222) | model.S(610,700) curated (PR #222) | model.S(1035,700) curated (PR #222)

41. phosphoribosyl amino imidazolesuccinocarbozamide synthetase, EC 6.3.2.6
   ATP + L-aspartate + phosphoribosyl-carboxy-aminoimidazole → 5'-phosphoribosyl-4-(N-succinocarboxamide)-5-aminoimidazole + ADP + 2 H+ + phosphate  (cytoplasm)
   Genes: ADE1
   Note: model.S(601,697) curated (PR #222)

42. adenylosuccinate lyase (AICAR), EC 4.3.2.2
   5'-phosphoribosyl-4-(N-succinocarboxamide)-5-aminoimidazole → AICAR + fumarate  (cytoplasm)
   Genes: ADE13

43. phosphoribosylaminoimidazolecarboxamide formyltransferase, EC 2.1.2.3, 3.5.4.10
   10-formyl-THF + AICAR ⇌ phosphoribosyl-formamido-carboxamide + THF  (cytoplasm)
   Genes: ADE16 or ADE17

44. ribonucleoside-triphosphate reductase (ATP)
   ATP + H+ + TRX1 → dATP + H2O + TRX1 disulphide  (cytoplasm)
   Genes: TRX2
   Note: alternative MetaNetX ID MNXR137376 (PR #220) | model.S(601,741) curated (PR #222)

45. ribonucleoside-triphosphate reductase (GTP)
   GTP + H+ + TRX1 → dGTP + H2O + TRX1 disulphide  (cytoplasm)
   Genes: TRX2
   Note: alternative MetaNetX ID MNXR137377 (PR #220) | model.S(601,743) curated (PR #222)

46. nucleoside-triphosphatase (dGTP)
   dGTP + H2O → dGDP + H+ + phosphate  (cytoplasm)

47. deoxyguanylate kinase (dGMP:ATP), EC 2.7.4.8
   ATP + dGMP ⇌ ADP + dGDP  (cytoplasm)
   Genes: GUK1

48. nucleoside diphosphate kinase, EC 2.7.4.6
   ATP + dGDP → ADP + dGTP  (cytoplasm)
   Genes: YNK1

49. nucleoside-diphosphatase (dGDP)
   dGDP + H2O → dGMP + H+ + phosphate  (cytoplasm)

50. 5'-nucleotidase (dGMP)
   dGMP + H2O → 2'-deoxyguanosine + phosphate  (cytoplasm)
   Genes: YGK1 or YBR242W

51. ribonucleotide reductase, EC 1.17.4.1
   ADP + H+ + TRX1 → dADP + H2O + TRX1 disulphide  (cytoplasm)
   Genes: RNR1 or RNR4 or RNR3 or RNR2
   Note: alternative MetaNetX ID MNXR137337 (PR #220) | model.S(601,745) curated (PR #222)

52. ribonucleotide reductase, EC 1.17.4.1
   ADP + H+ + TRX1 → dADP + H2O + TRX1 disulphide  (nucleus)
   Genes: RNR1 or RNR4 or RNR3 or RNR2
   Note: alternative MetaNetX ID MNXR137337 (PR #220) | model.S(607,746) curated (PR #222)

53. ribonucleotide reductase, EC 1.17.4.1
   GDP + H+ + TRX1 → dGDP + H2O + TRX1 disulphide  (cytoplasm)
   Genes: RNR1 or RNR4 or RNR3 or RNR2
   Note: alternative MetaNetX ID MNXR137338 (PR #220) | model.S(601,749) curated (PR #222)

54. ribonucleotide reductase, EC 1.17.4.1
   GDP + H+ + TRX1 → dGDP + H2O + TRX1 disulphide  (nucleus)
   Genes: RNR1 or RNR4 or RNR3 or RNR2
   Note: alternative MetaNetX ID MNXR137338 (PR #220) | model.S(607,750) curated (PR #222)

55. ureidoglycolate hydrolase, EC 4.3.2.3
   2 H+ + H2O + ureidoglycolic acid → 2 ammonium + CO2 + glyoxylate  (cytoplasm)
   Genes: DAL3
   Evidence: PMID 1776360

56. 5'-nucleotidase (AMP)
   AMP + H2O → adenosine + phosphate  (cytoplasm)

57. adenosine kinase, EC 2.7.1.20
   adenosine + ATP → ADP + AMP + H+  (cytoplasm)
   Genes: ADO1

58. adenosine phosphorylase, EC 2.4.2.1
   adenosine + phosphate ⇌ adenine + alpha-D-ribose 1-phosphate(2-)  (cytoplasm)
   Genes: PNP1
   Note: New rxns from databases curation (PR #304)

59. adenine phosphoribosyltransferase, EC 2.4.2.7
   adenine + PRPP → AMP + diphosphate  (cytoplasm)
   Genes: APT2 or APT1
   Evidence: PMID 9864350

60. ATP deamination
   ATP + H+ + H2O → ammonium + ITP  (cytoplasm)

61. ADP deamination
   ADP + H+ + H2O → ammonium + IDP  (cytoplasm)

62. nucleoside diphosphate kinase, EC 2.7.4.6
   ATP + IDP → ADP + ITP  (cytoplasm)
   Genes: YNK1

63. ADP-ribose 1''-phosphate phosphatase (EC 3.1.3.84) (EC 3.2.2.-) ([Protein ADP-ribosylglutamate] hydrolase)
   H2O + ADP-D-ribose 1''-phosphate ⇌ phosphate + ADP-ribose  (cytoplasm)
   Genes: POA1 or PDL32
   Note: added after new annotation (PR #142)

64. ADP-ribose pyrophosphatase (EC 3.6.1.13) (ADP-ribose diphosphatase) (ADP-ribose phosphohydrolase) (Adenosine diphosphoribose pyrophosphatase) (ADPR-PPase)
   H2O + ADP-ribose ⇌ AMP + 2 H+ + D-ribofuranose 5-phosphate  (cytoplasm)
   Genes: YSA1
   Note: added after new annotation (PR #142)

65. Polyphosphate phosphohydrolase, EC 3.6.1.10, 3.6.1.-, 3.6.1.11
   H2O + polyphosphate ⇌ H+ + 2 phosphate  (cytoplasm)
   Genes: PPX1 or PPN1
   Note: added after new annotation (PR #142)

66. alkaline phosphatase, EC 3.1.3.-
   H2O + guanosine 2'-monophosphate → guanosine + phosphate  (cytoplasm)
   Note: added after the Biolog update (PR #149); metacyc:RXN-14512;guanosine 2'-monophosphate_P Source

67. Guanosine 3'-phosphate phosphohydrolase, EC 3.1.3.6
   H2O + 3'-GMP → guanosine + phosphate  (cytoplasm)
   Note: added after the Biolog update (PR #149); rhea:27862;3'-GMP_P Source

68. adenosine 3'-phosphate phosphohydrolase, EC 3.1.3.6
   H2O + 3'-AMP → adenosine + phosphate  (cytoplasm)
   Note: added after the Biolog update (PR #149); rhea:27898;3'-AMP_P Source

69. Triphosphate phosphohydrolase, EC 3.6.1.25
   H2O + triphosphate → diphosphate + phosphate  (cytoplasm)
   Genes: PPX1 or PPN1
   Note: added after the Biolog update (PR #149); rhea:14157;triphosphate_P Source

70. alkaline phosphatase, EC 3.1.3.-
   adenosine 2'-phosphate + H2O → adenosine + phosphate  (cytoplasm)
   Note: added after the Biolog update (PR #149); rhea:37343;adenosine 2'-phosphate_P Source

71. ureidoglycolate hydrolase, EC 4.3.2.3
   ureidoglycolic acid → glyoxylate + urea  (cytoplasm)
   Genes: DAL3
   Note: New rxns from databases curation (PR #304)

72. guanylate cyclase, EC 4.6.1.2
   GTP → 3',5'-cyclic GMP + diphosphate  (cytoplasm)
   Genes: CYR1
   Note: New rxns from databases curation (PR #304)

73. 3',5'-cyclic-nucleotide phosphodiesterase, EC 3.1.4.53
   3',5'-cyclic GMP + H2O → GMP + H+  (cytoplasm)
   Genes: PDE2

74. bis(5'-adenosyl)-triphosphatase, EC 3.6.1.29
   H2O + P(1),P(3)-bis(5'-adenosyl) triphosphate → ADP + AMP + 2 H+  (cytoplasm)
   Genes: HNT2
   Note: New rxns from databases curation (PR #304)